# Lipoic acid metabolism - Francisella tularensis subsp. holarctica 425
KEGG pathway ftz00785
Organism: Francisella tularensis subsp. holarctica 425 (Prokaryotes > Bacteria > other Gammaproteobacteria > Francisella)
The steps and any description are KEGG's general ones. This genome's genes are matched to them by orthology.
Class: Metabolism > Metabolism of cofactors and vitamins

Pyruvate oxidation, pyruvate => acetyl-CoA (module M00307, complete in this genome)
1) Pyruvate + Thiamin diphosphate => 2-(alpha-Hydroxyethyl)thiamine diphosphate. Pyruvate + Thiamin diphosphate <=> 2-(alpha-Hydroxyethyl)thiamine diphosphate + CO2 (R00014, EC 1.2.4.1). Catalysed by pyruvate dehydrogenase E1 component: aceE (CH68_329).
2) 2-(alpha-Hydroxyethyl)thiamine diphosphate + Enzyme N6-(lipoyl)lysine <=> [Dihydrolipoyllysine-residue acetyltransferase] S-acetyldihydrolipoyllysine + Thiamin diphosphate (R03270, EC 1.2.4.1). Catalysed by pyruvate dehydrogenase E1 component: aceE.
3) [Dihydrolipoyllysine-residue acetyltransferase] S-acetyldihydrolipoyllysine => Acetyl-CoA + Enzyme N6-(dihydrolipoyl)lysine. Acetyl-CoA + Enzyme N6-(dihydrolipoyl)lysine <=> CoA + [Dihydrolipoyllysine-residue acetyltransferase] S-acetyldihydrolipoyllysine (R02569, EC 2.3.1.12). Catalysed by pyruvate dehydrogenase E2 component (dihydrolipoyllysine-residue acetyltransferase): aceF (CH68_330).
  Alternative to steps 1-3: Pyruvate => Acetyl-CoA. Pyruvate + CoA + NAD+ <=> Acetyl-CoA + CO2 + NADH + H+ (R00209, EC 1.2.1.104). Catalysed by pyruvate dehydrogenase E1 component: aceE; dihydrolipoyl dehydrogenase: lpdA (CH68_331); pyruvate dehydrogenase E2 component (dihydrolipoyllysine-residue acetyltransferase): aceF.
4) Enzyme N6-(dihydrolipoyl)lysine <=> Enzyme N6-(lipoyl)lysine. Enzyme N6-(dihydrolipoyl)lysine + NAD+ <=> Enzyme N6-(lipoyl)lysine + NADH + H+ (R07618, EC 1.8.1.4). Catalysed by dihydrolipoyl dehydrogenase: lpdA.

Lipoic acid biosynthesis, plants and bacteria, octanoyl-ACP => dihydrolipoyl-E2/H (module M00881, complete in this genome)
1) Octanoyl-[acp] => [Lipoyl-carrier protein E2]-N6-octanoyl-L-lysine. Octanoyl-[acp] + Lipoyl-carrier protein E2 <=> [Lipoyl-carrier protein E2]-N6-octanoyl-L-lysine + Acyl-carrier protein (R12427, EC 2.3.1.181). Catalysed by lipoyl(octanoyl) transferase: lipB (CH68_1135).
2) [Lipoyl-carrier protein E2]-N6-octanoyl-L-lysine => Enzyme N6-(dihydrolipoyl)lysine. [Lipoyl-carrier protein E2]-N6-octanoyl-L-lysine + [Fe-S] cluster scaffold protein carrying a [4Fe-4S]2+ cluster + 2 S-Adenosyl-L-methionine + 2 Reduced [2Fe-2S] ferredoxin + 8 H+ <=> Enzyme N6-(dihydrolipoyl)lysine + [Fe-S] cluster scaffold protein + 2 Hydrogen sulfide + 4 Fe2+ + 2 L-Methionine + 2 5'-Deoxyadenosine + 2 Oxidized [2Fe-2S] ferredoxin (R12423, EC 2.8.1.8). Catalysed by lipoyl synthase: lipA (CH68_996).
3) From the substrate of step 1: Octanoyl-[acp] => [Glycine cleavage system H]-N6-octanoyl-L-lysine. Octanoyl-[acp] + Glycine cleavage system H <=> [Glycine cleavage system H]-N6-octanoyl-L-lysine + Acyl-carrier protein (R12428, EC 2.3.1.181). Catalysed by lipoyl(octanoyl) transferase: lipB.
4) [Glycine cleavage system H]-N6-octanoyl-L-lysine => Dihydrolipoylprotein. [Glycine cleavage system H]-N6-octanoyl-L-lysine + [Fe-S] cluster scaffold protein carrying a [4Fe-4S]2+ cluster + 2 S-Adenosyl-L-methionine + 2 Reduced [2Fe-2S] ferredoxin + 8 H+ <=> Dihydrolipoylprotein + [Fe-S] cluster scaffold protein + 2 Hydrogen sulfide + 4 Fe2+ + 2 L-Methionine + 2 5'-Deoxyadenosine + 2 Oxidized [2Fe-2S] ferredoxin (R12424, EC 2.8.1.8). Catalysed by lipoyl synthase: lipA.

Glycine cleavage system (module M00621, complete in this genome)
1) Glycine + Lipoylprotein <=> [Protein]-S8-aminomethyldihydrolipoyllysine + CO2 (R03425, EC 1.4.4.2). Catalysed by glycine cleavage system P protein (glycine dehydrogenase) subunit 1: CH68_514; glycine cleavage system P protein (glycine dehydrogenase) subunit 2: CH68_515.
2) [Protein]-S8-aminomethyldihydrolipoyllysine + Tetrahydrofolate <=> Dihydrolipoylprotein + 5,10-Methylenetetrahydrofolate + Ammonia (R04125, EC 2.1.2.10). Catalysed by glycine cleavage system T protein (aminomethyltransferase): gcvT (CH68_512).
3) Dihydrolipoylprotein <=> Lipoylprotein. Dihydrolipoylprotein + NAD+ <=> Lipoylprotein + NADH + H+ (R03815, EC 1.8.1.4). Catalysed by dihydrolipoyl dehydrogenase: lpdA.
4) From the substrate of step 2: Glycine + Tetrahydrofolate => Ammonia + 5,10-Methylenetetrahydrofolate. Glycine + Tetrahydrofolate + NAD+ <=> 5,10-Methylenetetrahydrofolate + Ammonia + CO2 + NADH + H+ (R01221, EC 1.4.1.27). Catalysed by glycine cleavage system P protein (glycine dehydrogenase) subunit 1: CH68_514; glycine cleavage system P protein (glycine dehydrogenase) subunit 2: CH68_515; dihydrolipoyl dehydrogenase: lpdA; glycine cleavage system T protein (aminomethyltransferase): gcvT; glycine cleavage system H protein: gcvH (CH68_513), gcvH (CH68_1532).

Further reactions
  2-Oxoglutarate + Thiamin diphosphate => 3-Carboxy-1-hydroxypropyl-ThPP. 2-Oxoglutarate + Thiamin diphosphate <=> 3-Carboxy-1-hydroxypropyl-ThPP + CO2 (R00621, EC 1.2.4.2). Catalysed by 2-oxoglutarate dehydrogenase E1 component: sucA (CH68_1937).
  3-Carboxy-1-hydroxypropyl-ThPP + Enzyme N6-(lipoyl)lysine <=> [Dihydrolipoyllysine-residue succinyltransferase] S-succinyldihydrolipoyllysine + Thiamin diphosphate (R03316, EC 1.2.4.2). Catalysed by 2-oxoglutarate dehydrogenase E1 component: sucA.
  [Dihydrolipoyllysine-residue succinyltransferase] S-glutaryldihydrolipoyllysine => Enzyme N6-(dihydrolipoyl)lysine + Glutaryl-CoA. Glutaryl-CoA + Enzyme N6-(dihydrolipoyl)lysine <=> CoA + [Dihydrolipoyllysine-residue succinyltransferase] S-glutaryldihydrolipoyllysine (R02571, EC 2.3.1.61). Catalysed by 2-oxoglutarate dehydrogenase E2 component (dihydrolipoamide succinyltransferase): sucB (CH68_1936).
  [Dihydrolipoyllysine-residue succinyltransferase] S-succinyldihydrolipoyllysine => Succinyl-CoA + Enzyme N6-(dihydrolipoyl)lysine. Succinyl-CoA + Enzyme N6-(dihydrolipoyl)lysine <=> CoA + [Dihydrolipoyllysine-residue succinyltransferase] S-succinyldihydrolipoyllysine (R02570, EC 2.3.1.61). Catalysed by 2-oxoglutarate dehydrogenase E2 component (dihydrolipoamide succinyltransferase): sucB.
  (R)-Lipoate => Lipoyl-AMP. ATP + (R)-Lipoate <=> Diphosphate + Lipoyl-AMP (R07770, EC 6.3.1.20). Catalysed by lipoate---protein ligase: CH68_1036.
  Octanoic acid => [Lipoyl-carrier protein E2]-N6-octanoyl-L-lysine. ATP + Octanoic acid + Lipoyl-carrier protein E2 <=> [Lipoyl-carrier protein E2]-N6-octanoyl-L-lysine + AMP + Diphosphate (R12429, EC 6.3.1.20). Catalysed by lipoate---protein ligase: CH68_1036.
  (R)-Lipoate => Lipoylprotein. ATP + (R)-Lipoate + Glycine cleavage system H <=> Lipoylprotein + AMP + Diphosphate (R12433, EC 6.3.1.20). Catalysed by lipoate---protein ligase: CH68_1036.
  Dihydrolipoate => Dihydrolipoyl-AMP. ATP + Dihydrolipoate <=> Dihydrolipoyl-AMP + Diphosphate (R12434). Catalysed by lipoate---protein ligase: CH68_1036.
  (R)-Lipoate => Enzyme N6-(lipoyl)lysine. ATP + (R)-Lipoate + Lipoyl-carrier protein E2 <=> Enzyme N6-(lipoyl)lysine + AMP + Diphosphate (R12449, EC 6.3.1.20). Catalysed by lipoate---protein ligase: CH68_1036.

Modules complete in this genome
  Glycine cleavage system (M00621)
  Pyruvate oxidation, pyruvate => acetyl-CoA (M00307)
  Lipoic acid biosynthesis, plants and bacteria, octanoyl-ACP => dihydrolipoyl-E2/H (M00881)
